180332.6 (emmamglass/ProbioticsAndWomensHealth): Alanine, aspartate and glutamate metabolism
Organism: Robinsoniella peoriensis
19 reactions and 44 genes.
The model file names no subsystems; reactions are grouped by the subsystem or pathway that their identifiers have in BiGG, VMH, KEGG or MetaCyc, so a group may be only a fragment of its pathway.
Gene identifiers with a prefix, such as avc:NCTC10951_01568, appear to be sequence matches in KEGG and can belong to other species.

1. L-Alanine:NAD+ oxidoreductase (deaminating), EC 1.4.1.1
   H2O + NAD + L-Alanine <=> NADH + NH3 + Pyruvate + H+  (cytosol)
   Genes: avc:NCTC10951_01568 or ciu:G4D55_08120 or tpi:TREPR_3565

2. ALT, EC 2.6.1.2
   2-Oxoglutarate + L-Alanine <=> L-Glutamate + Pyruvate  (cytosol)
   Genes: coo:CCU_18810 or lrn:CMV25_06685

3. 2-oxoglutarate-glutamate aminotransferase, EC 2.6.1.1
   L-Aspartate + 2-Oxoglutarate <=> Oxaloacetate + L-Glutamate  (cytosol)
   Genes: bpro:PMF13cell1_00807

4. GOGAT, EC 1.4.1.13
   NADP + 2 L-Glutamate <=> NADPH + 2-Oxoglutarate + L-Glutamine + H+  (cytosol)
   Genes: bhan:CGC63_07450 or rob:CK5_31520 or sva:SVA_2724 or clj:CLJU_c37240 or rho:RHOM_09650 or bbay:A4V04_07485

5. Glutamate Dehydrogenase 2, EC 1.4.1.3, 1.4.1.4
   H2O + NADP + L-Glutamate <=> NADPH + NH3 + 2-Oxoglutarate + H+  (cytosol)
   Genes: bhan:CGC63_07450 or mbj:KQ51_01037 or rob:CK5_31520 or sva:SVA_2724 or clj:CLJU_c37240 or csci:HDCHBGLK_03345 or rho:RHOM_09650 or bbay:A4V04_07485

6. 2-Oxoglutaramate amidohydrolase, EC 3.5.1.-, 3.5.1.111, 3.5.1.3
   2-Oxoglutaramate + H2O <=> NH3 + 2-Oxoglutarate  (cytosol)
   Genes: dku:Desku_0496

7. GLUN, EC 3.5.1.2, 3.5.1.38, 6.3.5.4
   H2O + L-Glutamine => NH3 + L-Glutamate  (cytosol)
   Genes: rgn:RGna_17165 or cso:CLS_08740 or bhan:CGC63_04220 or ctc:CTC_01706 or haxi:HAALTHF_04080n

8. Glutamate-Ammonia Ligase, EC 6.3.1.2
   ATP + NH3 + L-Glutamate => ADP + Phosphate + L-Glutamine + H+  (cytosol)
   Genes: bpro:PMF13cell1_01115 or rho:RHOM_02515 or cth:Cthe_0202

9. AS, EC 6.3.5.4
   H2O + ATP + L-Aspartate + L-Glutamine => PPi + AMP + L-Glutamate + 2 H+ + L-Asparagine  (cytosol)
   Genes: eel:EUBELI_01276 or byl:A4V09_01485 or rto:RTO_06950

10. Glucosamine--Fructose-6-Phosphate Aminotransferase (Isomerizing), EC 2.6.1.16
   L-Glutamine + D-fructose-6-phosphate <=> L-Glutamate + D-Glucosamine phosphate  (cytosol)
   Genes: bpro:PMF13cell1_02425 or fpla:A4U99_12075

11. GLUDC, EC 4.1.1.15
   L-Glutamate + H+ => CO2 + GABA  (cytosol)
   Genes: psor:RSJ16_02465

12. ASNN, EC 3.5.1.1, 3.5.1.38
   L-Asparagine + H2O => NH3 + L-Aspartate  (cytosol)
   Genes: ftn:FTN_0588 or fpr:FP2_32430

13. L-Aspartate ammonia-lyase, EC 3.5.1.38, 4.3.1.1
   L-Aspartate <=> NH3 + Fumarate  (cytosol)
   Genes: cbol:CGC65_19035 or slr:L21SP2_1966 or nev:NTE_00759

14. 2-(Nomega-L-arginino)succinate arginine-lyase (fumarate-forming), EC 4.3.2.1
   L-Argininosuccinate <=> L-Arginine + Fumarate  (cytosol)
   Genes: rgn:RGna_05715 or dav:DESACE_00540 or cbol:CGC65_22565

15. Aspartate Racemase, EC 5.1.1.13
   L-Aspartate <=> D-Aspartate  (cytosol)
   Genes: bcy:Bcer98_1877 or csq:CSCA_1766 or eav:EH197_02490 or fhw:RN87_10800

16. ARGSS, EC 6.3.4.5
   Citrulline + ATP + L-Aspartate => PPi + AMP + 2 H+ + L-Argininosuccinate  (cytosol)
   Genes: csh:Closa_3289

17. L-ASPARTATE-OXIDASE-RXN, EC 1.4.3.16, 1.4.3.2
   H2O + O2 + L-Aspartate => NH3 + H2O2 + Oxaloacetate  (cytosol)
   Genes: csci:HDCHBGLK_00178

18. 2-Oxosuccinamate amidohydrolase, EC 3.5.1.-, 3.5.1.3
   2-Oxosuccinamate + H2O <=> NH3 + Oxaloacetate  (cytosol)
   Genes: dku:Desku_0496

19. L-Aspartate:ammonia ligase (AMP-forming), EC 6.3.1.1, 6.3.5.4
   ATP + NH3 + L-Aspartate => PPi + AMP + 2 H+ + L-Asparagine  (cytosol)
   Genes: rob:CK5_17230

Genes: coo:CCU_18810, lrn:CMV25_06685, bpro:PMF13cell1_00807, bhan:CGC63_07450, rob:CK5_31520, sva:SVA_2724, clj:CLJU_c37240, rho:RHOM_09650, bbay:A4V04_07485, mbj:KQ51_01037, csci:HDCHBGLK_03345, avc:NCTC10951_01568, ciu:G4D55_08120, tpi:TREPR_3565, bpro:PMF13cell1_01115, rho:RHOM_02515, cth:Cthe_0202, cbol:CGC65_19035, slr:L21SP2_1966, nev:NTE_00759, rgn:RGna_17165, cso:CLS_08740, bhan:CGC63_04220, ctc:CTC_01706, haxi:HAALTHF_04080n, rgn:RGna_05715, dav:DESACE_00540, cbol:CGC65_22565, bcy:Bcer98_1877, csq:CSCA_1766, eav:EH197_02490, fhw:RN87_10800, ftn:FTN_0588, fpr:FP2_32430, dku:Desku_0496, csh:Closa_3289, csci:HDCHBGLK_00178, eel:EUBELI_01276, byl:A4V09_01485, rto:RTO_06950, bpro:PMF13cell1_02425, fpla:A4U99_12075, psor:RSJ16_02465, rob:CK5_17230